# 2-Acyl-sn-glycero-3-phosphoethanolamine (N-C18:0) metabolism (SMP0684778)

Organism: Bacteroides finegoldii
Category: Metabolite Pathway / Metabolic
Propagated by homology from SMP0653520

## Summary
The metabolism of 1-Acyl-sn-glycero-3-phosphoethanolamine compounds represents a tightly coordinated sequence of biosynthetic and degradative processes that connect lipid metabolism with central carbon pathways such as glycolysis. The pathway typically begins with the formation of glycerol 3-phosphate, generated through the NADPH-dependent reduction of dihydroxyacetone phosphate (DHAP) by glycerol-3-phosphate dehydrogenase, linking the lipid pathway to glycolytic intermediates. This glycerol 3-phosphate then serves as a foundational scaffold for phospholipid biosynthesis. In the first acylation step, glycerol-3-phosphate acyltransferase transfers an acyl group from a corresponding acyl-CoA (such as lauroyl-, myristoyl-, or palmitoyl-CoA) to the sn-1 position, producing a lysophosphatidic acid (LysoPA) species. A second acyl chain, typically unsaturated, is added at the sn-2 position by 1-acylglycerol-3-phosphate O-acyltransferase, forming a fully acylated phosphatidic acid (PA). This PA is then activated by CDP-diglyceride synthetase using cytidine triphosphate (CTP) to yield CDP-diacylglycerol (CDP-DG), a key intermediate in the biosynthesis of phospholipids. Through the action of phosphatidylserine synthase, L-serine is incorporated to form phosphatidylserine (PS), which is subsequently decarboxylated by phosphatidylserine decarboxylase to produce phosphatidylethanolamine (PE). This PE can then undergo N-acylation of its ethanolamine headgroup, catalyzed by phospholipase A1, which transfers an additional acyl group (often saturated) from an acyl-CoA to form 1-Acyl-sn-glycero-3-phosphoethanolamine (N-acyl-PE). At this point, the N-acyl-PE molecule may function as a membrane-associated signaling or structural lipid. However, it can also be routed back into central metabolism. Glycerophosphoryl diester phosphodiesterase hydrolyzes the compound to yield 1-acyl-sn-glycerol 3-phosphate, ethanolamine, and a proton. The liberated ethanolamine is further catabolized by ethanolamine ammonia-lyase, which converts it into acetaldehyde and ammonia. Acetaldehyde is then oxidized by acetaldehyde dehydrogenase in the presence of NAD⁺ and Coenzyme A to form acetyl-CoA, a core metabolic intermediate that feeds directly into the TCA cycle or glycolysis via the acetyl-CoA.